One subsystem of 262209.27 (emmamglass/ProbioticsAndWomensHealth), a genome-scale metabolic model of Janibacter melonis: 16 reactions and 25 genes.
The model file names no subsystems; reactions are grouped by the subsystem or pathway that their identifiers have in BiGG, VMH, KEGG or MetaCyc, so a group may be only a fragment of its pathway.
Identifiers like jme:EEW87_010505 are KEGG genes, often of other species, which seem to stand in for this genome's matching genes.

- NADPH + H+ + Acetoacetyl-CoA ⇌ (S)-3-Hydroxybutyryl-CoA + NADP in the cytosol. (S)-3-Hydroxybutanoyl-CoA:NADP+ oxidoreductase (EC 1.1.1.157), encoded by jme:EEW87_010505 or jme:EEW87_003900.
- 3-oxoadipate-enol-lactone + H2O ⇌ 3-Oxoadipate + H+ in the cytosol. 4-Carboxymethylbut-3-en-4-olide enol-lactonohydrolase (EC 3.1.1.24), encoded by srn:A4G23_05520 or acti:UA75_20155 or nbr:O3I_021750 or daa:AKL17_3716.
- 4-Carboxy-4-hydroxy-2-oxoadipate ⇌ 4-Oxalomesaconate + H2O in the cytosol. 2-Hydroxy-4-oxobutane-1,2,4-tricarboxylate 2,3-hydro-lyase (EC 4.2.1.83), encoded by sti:Sthe_2849 or acad:UA74_15750 or aad:TC41_1507 or psea:WY02_25110.
- 4-Oxalomesaconate ⇌ 4-Carboxy-2-hydroxyhexa-2,4-dienedioate in the cytosol. rxn07630 (EC 5.3.3.10), encoded by azq:G3580_09895.
- Pimeloyl-CoA + NAD ⇌ 6-Carboxyhex-2-enoyl-CoA + NADH + H+ in the cytosol. pimeloyl-CoA:NAD+ oxidoreductase (EC 1.3.1.62), encoded by rme:Rmet_5530 or reh:H16_B0372.
- Catechol + O2 → 2-Hydroxymuconic semialdehyde + H+ in the cytosol. Catechol:oxygen 2,3-oxidoreductase(decyclizing) (EC 1.13.11.2), encoded by jme:EEW87_015345 or trs:Terro_2111.
- H2O + NAD + 2-Hydroxymuconic semialdehyde ⇌ 2-Hydroxymuconate + NADH + 2 H+ in the cytosol. 2-Hydroxymuconate semialdehyde:NAD+ 6-oxidoreductase (EC 1.2.1.32, 1.2.1.85), encoded by jme:EEW87_015430.
- 2-Hydroxymuconate ⇌ 4-Oxalocrotonate in the cytosol. 4-oxalocrotonate tautomerase (EC 5.3.2.-, 5.3.2.6), encoded by jme:EEW87_015425.
- 4-Oxalocrotonate + H+ → CO2 + Oxopent-4-enoate in the cytosol. 4-Oxalocrotonate carboxy-lyase (EC 4.1.1.77), encoded by jme:EEW87_015420.
- H2O + 2-Hydroxymuconic semialdehyde → Formate + H+ + Oxopent-4-enoate in the cytosol. 2-Hydroxymuconate-Semialdehyde Formylhydrolase (EC 3.7.1.9), encoded by psee:FRP1_12950 or jme:EEW87_015390.
- 3-Sulfocatechol + H2O + O2 → 2-Hydroxymuconate + 2 H+ + Sulfite in the cytosol. 2,3-dihydroxybenzenesulfonate 2,3-dioxygenase (EC 1.13.11.2), encoded by jme:EEW87_015345 or trs:Terro_2111.
- 3-Hydroxypimelyl-CoA + NAD ⇌ 3-Ketopimelyl-CoA + NADH + H+ in the cytosol. 3-hydroxypimeloyl-CoA:NAD+ oxidoreductase (EC 1.1.1.259), encoded by puv:PUV_07640.
- CoA + 3-Ketopimelyl-CoA ⇌ Glutaryl-CoA + Acetyl-CoA in the cytosol. dicarboxylate 3oxoacyl-coa thiolase (c7:0) (EC 2.3.1.-), encoded by jme:EEW87_008250.
- 2-Hydroxycyclohexane-1-carboxyl-CoA + NAD → 2-Oxocyclohexane-1-carbonyl-CoA + NADH + H+ in the cytosol. rxn03864 (EC 1.1.1.-), encoded by maur:BOH66_09585.
- Hexahydrobenzoic acid + ATP + CoA → Cyclohexane-1-carboxyl-CoA + PPi + AMP + H+ in the cytosol. rxn03896 (EC 6.2.1.-), encoded by aaq:AOC05_01145.
- O2 + Protocatechuate → 3-Carboxy-cis,cis-muconate + 2 H+ in the cytosol. Protocatechuate:oxygen 3,4-oxidoreductase (decyclizing) (EC 1.13.11.3), encoded by rag:B739_1836.

Genes: jme:EEW87_010505, jme:EEW87_003900, srn:A4G23_05520, acti:UA75_20155, nbr:O3I_021750, daa:AKL17_3716, sti:Sthe_2849, acad:UA74_15750, aad:TC41_1507, psea:WY02_25110, rme:Rmet_5530, reh:H16_B0372, jme:EEW87_015345, trs:Terro_2111, puv:PUV_07640, jme:EEW87_015425, maur:BOH66_09585, aaq:AOC05_01145, jme:EEW87_008250, jme:EEW87_015430, jme:EEW87_015420, psee:FRP1_12950, jme:EEW87_015390, azq:G3580_09895, rag:B739_1836

Subsystem: Benzoate degradation